One subsystem of 1921510.0 (lanl/friendlyNets), a genome-scale metabolic model of Tardibacter chloracetimidivorans: 11 reactions and 15 genes.
The model file names no subsystems; reactions are grouped by the subsystem or pathway that their identifiers have in BiGG, VMH, KEGG or MetaCyc, so a group may be only a fragment of its pathway.

1. 5-Amino-2-oxopentanoate:2-oxoglutarate aminotransferase, EC 2.6.1.9
   L-histidinol-phosphate + 2-Oxoglutarate <=> imidazole acetol-phosphate + L-Glutamate  (cytosol)
   Genes: WP_072598103.1 and WP_072598103.1

2. N-Formyl-L-glutamate amidohydrolase, EC 3.5.1.68
   N-Formyl-L-glutamate + H2O <=> L-Glutamate + Formate  (cytosol)
   Genes: WP_072596457.1

3. 1-(5-phospho-D-ribosyl)-ATP:diphosphate phospho-alpha-D-ribosyl-transferase, EC 2.4.2.17
   ATP + PRPP => Phosphoribosyl-ATP + PPi + H+  (cytosol)
   Genes: WP_072595508.1 or WP_072597796.1

4. Phosphoribosyl-ATP pyrophosphohydrolase, EC 3.6.1.31
   H2O + Phosphoribosyl-ATP => Phosphoribosyl-AMP + PPi + 2 H+  (cytosol)
   Genes: WP_072596636.1

5. L-Histidinol:NAD+ oxidoreductase, EC 1.1.1.23
   L-Histidinol + NAD <=> L-Histidinal + NADH + H+  (cytosol)
   Genes: WP_072597797.1

6. L-Histidinal:NAD+ oxidoreductase, EC 1.1.1.23
   H2O + NAD + L-Histidinal => NADH + 2 H+ + L-Histidine  (cytosol)
   Genes: WP_072597797.1

7. L-histidine ammonia-lyase (urocanate-forming), EC 4.3.1.3
   L-Histidine => Urocanate + NH3  (cytosol)
   Genes: WP_072597302.1

8. N-(5'-Phospho-D-ribosylformimino)-5-amino-1- (5''-phospho-D-ribosyl)-4-imidazolecarboxamide ketol-isomerase, EC 5.3.1.16
   phosphoribosylformiminoaicar-phosphate + H+ <=> phosphoribulosylformimino-AICAR-phosphate  (cytosol)
   Genes: WP_072596633.1

9. Imidazole-glycerol-3-phosphate synthase, EC 2.4.2.-, 4.1.3.-, 4.3.2.10
   L-Glutamine + phosphoribulosylformimino-AICAR-phosphate => D-erythro-imidazol-glycerol-phosphate + L-Glutamate + 2 H+ + AICAR  (cytosol)
   Genes: WP_072596632.1 or WP_072596634.1

10. D-erythro-1-(Imidazol-4-yl)glycerol 3-phosphate hydro-lyase, EC 4.2.1.19
   D-erythro-imidazol-glycerol-phosphate => H2O + imidazole acetol-phosphate  (cytosol)
   Genes: WP_072598652.1

11. Imidazole acetaldehyde:NAD+ oxidoreductase, EC 1.2.1.3
   Imidazole acetaldehyde + H2O + NAD => 4-Imidazoleacetate + NADH + 2 H+  (cytosol)
   Genes: WP_015449264.1 or WP_072596185.1 or WP_072597576.1 or WP_226998614.1

Genes: WP_072598103.1, WP_072597302.1, WP_072595508.1, WP_072597796.1, WP_072597797.1, WP_072596457.1, WP_072596633.1, WP_072596632.1, WP_072596634.1, WP_015449264.1, WP_072596185.1, WP_072597576.1, WP_226998614.1, WP_072596636.1, WP_072598652.1

Subsystem: Histidine metabolism